One subsystem of Recon4_OVCA (SysBioChalmers/EnzymeConstrained_humanModels), a genome-scale metabolic model of Homo sapiens: 20 reactions and 38 genes.

1. HMR_5130, EC 6.1.1.1
   ATP + tRNA(tyr) + tyrosine => AMP + L-tyrosyl-tRNA(tyr) + PPi  (cytosol)
   Genes: YARS1 or YARS2

2. HMR_5131, EC 6.1.1.7
   alanine + ATP + tRNA(ala) => AMP + L-alanyl-tRNA(ala) + PPi  (cytosol)
   Genes: AARS1 or AARS2

3. HMR_5132, EC 6.1.1.19
   arginine + ATP + tRNA(arg) => AMP + L-arginyl-tRNA(arg) + PPi  (cytosol)
   Genes: RARS1 or RARS2

4. HMR_5133, EC 6.1.1.22
   asparagine + ATP + tRNA(asn) => AMP + L-asparaginyl-tRNA(asn) + PPi  (cytosol)
   Genes: NARS1 or NARS2

5. HMR_5134, EC 6.1.1.12
   aspartate + ATP + tRNA(asp) => AMP + L-aspartyl-tRNA(asp) + PPi  (cytosol)
   Genes: DARS1 or DARS2

6. HMR_5135, EC 6.1.1.16
   ATP + cysteine + tRNA(cys) => AMP + L-cysteinyl-tRNA(cys) + PPi  (cytosol)
   Genes: CARS1 or CARS2

7. HMR_5136, EC 6.1.1.18
   ATP + glutamine + tRNA(gln) => AMP + L-glutaminyl-tRNA(gln) + PPi  (cytosol)
   Genes: QARS1

8. HMR_5137, EC 6.1.1.17
   ATP + glutamate + tRNA(glu) => AMP + L-glutamyl-tRNA(glu) + PPi  (cytosol)
   Genes: EARS2 or EPRS1

9. HMR_5138, EC 6.1.1.14
   ATP + glycine + tRNA(gly) => AMP + glycyl-tRNA(gly) + PPi  (cytosol)
   Genes: GARS1

10. HMR_5139, EC 6.1.1.21
   ATP + histidine + tRNA(his) => AMP + L-histidyl-tRNA(his) + PPi  (cytosol)
   Genes: HARS2 or HARS1

11. HMR_5140, EC 6.1.1.5
   ATP + isoleucine + tRNA(ile) => AMP + L-isoleucyl-tRNA(ile) + PPi  (cytosol)
   Genes: IARS2 or IARS1

12. HMR_5141, EC 6.1.1.4
   ATP + leucine + tRNA(leu) => AMP + L-leucyl-tRNA(leu) + PPi  (cytosol)
   Genes: LARS2 or LARS1

13. HMR_5142, EC 6.1.1.6
   ATP + lysine + tRNA(lys) => AMP + L-lysyl-tRNA(lys) + PPi  (cytosol)
   Genes: KARS1

14. HMR_5143, EC 6.1.1.10
   ATP + methionine + tRNA(met) => AMP + L-methionyl-tRNA(met) + PPi  (cytosol)
   Genes: MARS1 or MARS2

15. HMR_5145, EC 6.1.1.20
   ATP + phenylalanine + tRNA(phe) => AMP + L-phenylalanyl-tRNA(phe) + PPi  (cytosol)
   Genes: FARSB or FARS2 or FARSA

16. HMR_5146, EC 6.1.1.15
   ATP + proline + tRNA(pro) => AMP + L-prolyl-tRNA(pro) + PPi  (cytosol)
   Genes: EPRS1 or PARS2

17. HMR_5147, EC 6.1.1.11
   ATP + serine + tRNA(ser) => AMP + L-seryl-tRNA(ser) + PPi  (cytosol)
   Genes: SARS1 or SARS2

18. HMR_5148, EC 6.1.1.3
   ATP + threonine + tRNA(thr) => AMP + L-threonyl-tRNA(thr) + PPi  (cytosol)
   Genes: TARS1 or TARS2 or TARS3

19. HMR_5149, EC 6.1.1.2
   ATP + tRNA(trp) + tryptophan => AMP + L-tryptophanyl-tRNA(trp) + PPi  (cytosol)
   Genes: WARS2 or WARS1

20. HMR_5150, EC 6.1.1.9
   ATP + tRNA(val) + valine => AMP + L-valyl-tRNA(val) + PPi  (cytosol)
   Genes: VARS2 or VARS1

Subsystem: Aminoacyl-tRNA biosynthesis